1750.7 (emmamglass/ProbioticsAndWomensHealth): Lysine degradation
Organism: Arachnia propionica
5 reactions and 3 genes.
The model file names no subsystems; reactions are grouped by the subsystem or pathway that their identifiers have in BiGG, VMH, KEGG or MetaCyc, so a group may be only a fragment of its pathway.
Identifiers like ppc:HMPREF9154_1554 are KEGG genes, often of other species, which seem to stand in for this genome's matching genes.

1. glutarate-semialdehyde:NAD+ oxidoreductase, EC 1.2.1.20
   5-Oxopentanoate + H2O + NAD <-> Glutarate + NADH + 2 H+  (cytosol)
   Genes: ppc:HMPREF9154_1554

2. 2,5-Diaminohexanoate:NAD+ oxidoreductase (deaminating), EC 1.4.1.12
   2,5-Diaminohexanoate + H2O + NAD <-> 2-Amino-5-oxohexanoate + NADH + NH3 + H+  (cytosol)
   Genes: ppc:HMPREF9154_0892

3. 2,5-Diaminohexanoate:NADP+ oxidoreductase (deaminating), EC 1.4.1.12
   H2O + NADP + 2,5-Diaminohexanoate <-> NADPH + NH3 + H+ + 2-Amino-5-oxohexanoate  (cytosol)
   Genes: ppc:HMPREF9154_0892

4. L-Pipecolate:NAD+ 2-oxidoreductase, EC 1.5.1.1, 1.5.1.21
   L-Pipecolate + NAD <-> delta1-Piperideine-2-carboxylate + NADH + H+  (cytosol)
   Genes: mabb:MASS_0271

5. L-Pipecolate:NADP+ 2-oxidoreductase, EC 1.5.1.1, 1.5.1.21
   NADP + L-Pipecolate <-> NADPH + H+ + delta1-Piperideine-2-carboxylate  (cytosol)
   Genes: mabb:MASS_0271

Genes: ppc:HMPREF9154_1554, ppc:HMPREF9154_0892, mabb:MASS_0271